# De Novo Triacylglycerol Biosynthesis TG(a-21:0/a-25:0/i-13:0) (SMP0038376, PW039280)

Organism: Homo sapiens
Category: Metabolic

## Description
A triglyceride (TG, triacylglycerol, TAG, or triacylglyceride) is an ester derived from glycerol and three fatty acids. Triglycerides are the main constituents of body fat in humans and other animals, as well as vegetable fat. They are also present in the blood to enable the bidirectional transference of adipose fat and blood glucose from the liver, and are a major component of human skin oils. (Wikipedia) De novo biosynthesis of triglycerides is also known as the phosphatidic acid pathway, and it is mainly associated with the liver and adipose tissue. All membrane-localized enzymes are coloured dark green in the image. First, dihydroxyacetone phosphate (or glycerone phosphate) from glycolysis is used by the cytosolic enzyme glycerol-3-phosphate dehydrogenase [NAD(+)] to synthesize sn-glycerol 3-phosphate. Second, the mitochondrial outer membrane enzyme glycerol-3-phosphate acyltransferase esterifies an acyl-group to the sn-1 position of sn-glycerol 3-phosphate to form 1-acyl-sn-glycerol 3-phosphate (lysophosphatidic acid or LPA). The next three steps are localized to the endoplasmic reticulum membrane. The enzyme 1-acyl-sn-glycerol-3-phosphate acyltransferase converts LPA into phosphatidic acid (1,2-diacyl-sn-glycerol 3-phosphate) by esterifying an acyl-group to the sn-2 position of the glycerol backbone. Next, magnesium-dependent phosphatidate phosphatase catalyzes the conversion of phosphatidic acid into diacylglycerol. Last, the enzyme diacylglycerol O-acyltransferase synthesizes triacylglycerol from diacylglycerol and a fatty acyl-CoA.

## Reactions and transport
1. NADH + Dihydroxyacetone phosphate + Hydrogen Ion => NAD + Glycerol 3-phosphate; catalysed by Glycerol-3-phosphate dehydrogenase [NAD(+)], cytoplasmic (GPD1)
2. Anteisoheneicosanoyl-CoA + Glycerol 3-phosphate => Coenzyme A + LPA(a-21:0/0:0); catalysed by Glycerol-3-phosphate acyltransferase 1, mitochondrial (GPAM)
3. Anteisopentacosanoyl-CoA + LPA(a-21:0/0:0) => Coenzyme A + PA(a-21:0/a-25:0); catalysed by 1-acyl-sn-glycerol-3-phosphate acyltransferase alpha (AGPAT1)
4. Water + PA(a-21:0/a-25:0) => DG(a-21:0/a-25:0/0:0) + Phosphate; catalysed by Phosphatidate phosphatase LPIN1 (LPIN1)
5. DG(a-21:0/a-25:0/0:0) + Isotridecanoyl-CoA => TG(a-21:0/a-25:0/i-13:0) + Coenzyme A; catalysed by Diacylglycerol O-acyltransferase 1 (DGAT1)

## Linked pathways
Glycolysis via Dihydroxyacetone phosphate

## Proteins
Glycerol-3-phosphate acyltransferase 1, mitochondrial (GPAM, Q9HCL2); Glycerol-3-phosphate dehydrogenase [NAD(+)], cytoplasmic (GPD1, P21695); 1-acyl-sn-glycerol-3-phosphate acyltransferase alpha (AGPAT1, Q99943); Diacylglycerol O-acyltransferase 1 (DGAT1, O75907); Phosphatidate phosphatase LPIN1 (LPIN1, Q14693)

## Metabolites
Anteisoheneicosanoyl-CoA; Anteisopentacosanoyl-CoA; Coenzyme A; DG(a-21:0/a-25:0/0:0); Dihydroxyacetone phosphate; Glycerol 3-phosphate; Hydrogen Ion; Isotridecanoyl-CoA; LPA(a-21:0/0:0); NAD; NADH; PA(a-21:0/a-25:0); Phosphate; TG(a-21:0/a-25:0/i-13:0); Water

## References
PMID 18238778, PMID 21873652, PMID 16214399, PMID 8944226, PMID 24549054, PMID 7772607, PMID 14702039, PMID 17974005